KBase model GCF_000022145.1: Terpenoid backbone biosynthesis
Organism: Anaeromyxobacter dehalogenans 2CP-1
12 reactions and 7 genes.
The model file names no subsystems; reactions are grouped by the subsystem or pathway that their identifiers have in BiGG, VMH, KEGG or MetaCyc, so a group may be only a fragment of its pathway.

reaction | equation | compartment | EC | gene rule | PMID
dimethyallyl diphosphate:NADP+ oxidoreductase | NADPH + H+ + 1-Hydroxy-2-methyl-2-butenyl 4-diphosphate => H2O + NADP + DMAPP | cytosol | 1.17.1.2 | A2CP1_RS12270 | -
Dimethylallyl-diphosphate:isopentenyl-diphosphate | Isopentenyldiphosphate + DMAPP => PPi + H+ + Geranyldiphosphate | cytosol | 2.5.1.1 | A2CP1_RS02015 and A2CP1_RS06115 | -
Geranyl-diphosphate:isopentenyl-diphosphate geranyltrans-transferase | Isopentenyldiphosphate + Geranyldiphosphate => PPi + H+ + Farnesyldiphosphate | cytosol | 2.5.1.10 | A2CP1_RS02015 and A2CP1_RS06115 | -
trans,trans-Farnesyl-diphosphate:isopentenyl-diphosphate farnesyltranstransferase | Isopentenyldiphosphate + Farnesyldiphosphate => PPi + H+ + Geranylgeranyl diphosphate | cytosol | 2.5.1.29 | A2CP1_RS02015 | -
Undecaprenyl diphosphate synthase | 8 Isopentenyldiphosphate + Farnesyldiphosphate <=> 8 PPi + 8 H+ + Bactoprenyl diphosphate | cytosol | 2.5.1.31 | A2CP1_RS18770 | -
1-Deoxy-D-xylulose-5-phosphate isomeroreductase | NADP + 2-C-methyl-D-erythritol4-phosphate <=> NADPH + H+ + 1-deoxy-D-xylulose5-phosphate | cytosol | 1.1.1.267 | A2CP1_RS18760 | -
1-hydroxy-2-methyl-2-(E)-butenyl 4-diphosphate reductase (dmpp) | NADH + H+ + 1-Hydroxy-2-methyl-2-butenyl 4-diphosphate => H2O + NAD + DMAPP | cytosol | 1.17.1.2 | A2CP1_RS12270 | -
isopentenyl-diphosphate:NAD+ oxidoreductase | NADH + H+ + 1-Hydroxy-2-methyl-2-butenyl 4-diphosphate => H2O + NAD + Isopentenyldiphosphate | cytosol | 1.17.1.2 | A2CP1_RS12270 | -
CTP: 2-C-Methyl-D-erythritol 4-phosphate cytidylyltransferase | CTP + 2-C-methyl-D-erythritol4-phosphate <=> PPi + 4--cytidine5-diphospho-2-C-methyl-D-erythritol | cytosol | 2.7.7.60 | A2CP1_RS13520 | -
ATP:4-(Cytidine 5'-diphospho)-2-C-methyl-D-erythritol 2-phosphotransferase | ATP + 4--cytidine5-diphospho-2-C-methyl-D-erythritol <=> ADP + H+ + 2-phospho-4--cytidine5-diphospho-2-C-methyl-D-erythritol | cytosol | 2.7.1.148 | A2CP1_RS00710 | -
2-Phospho-4-(cytidine 5'-diphospho)-2-C-methyl-D-erythritol CMP-lyase (cyclizing) | 2-phospho-4--cytidine5-diphospho-2-C-methyl-D-erythritol <=> CMP + 2-C-methyl-D-erythritol2-4-cyclodiphosphate | cytosol | 4.6.1.12 | A2CP1_RS13520 | -
isopentenyl-diphosphate:NAD(P)+ oxidoreductase | NADPH + H+ + 1-Hydroxy-2-methyl-2-butenyl 4-diphosphate => H2O + NADP + Isopentenyldiphosphate | cytosol | 1.17.1.2 | A2CP1_RS12270 | -

Genes: A2CP1_RS12270, A2CP1_RS02015, A2CP1_RS18760, A2CP1_RS13520, A2CP1_RS00710, A2CP1_RS06115, A2CP1_RS18770